Arginine and proline metabolism in Lacticaseibacillus rhamnosus
Subsystem of Lactobacillus rhamnosus strain 389_LRHA (Tjmoutinho/Lactobacillus), a genome-scale metabolic model of Lacticaseibacillus rhamnosus. It holds 13 reactions and 19 genes.
The model file names no subsystems; reactions are grouped by the subsystem or pathway that their identifiers have in BiGG, VMH, KEGG or MetaCyc, so a group may be only a fragment of its pathway.

1. ATP:L-glutamate 5-phosphotransferase (rxn00179_c), EC 2.7.2.11
   ATP + L-Glutamate <-> ADP + L-Glutamyl 5-phosphate  (cytosol)
   Genes: 47715__SBML_DOTgSBML_DOT__peg_._1901 or 47715__SBML_DOTgSBML_DOT__peg_._2553

2. L-glutamate-5-semialdehyde:NADP+ 5-oxidoreductase (phosphorylating) (rxn02373_c), EC 1.2.1.41
   NADPH + H+ + L-Glutamyl 5-phosphate -> NADP + Phosphate + L-Glutamate5-semialdehyde  (cytosol)
   Genes: 47715__SBML_DOTgSBML_DOT__peg_._1902 or 47715__SBML_DOTgSBML_DOT__peg_._2554

3. L-glutamate 5-semialdehyde dehydratase (spontaneous) (rxn02374_c)
   L-Glutamate5-semialdehyde -> H2O + H+ + 1-Pyrroline-5-carboxylate  (cytosol)

4. L-Proline:NADP+ 5-oxidoreductase (rxn00931_c), EC 1.5.1.2
   NADP + L-Proline <-> NADPH + 2 H+ + 1-Pyrroline-5-carboxylate  (cytosol)
   Genes: 47715__SBML_DOTgSBML_DOT__peg_._4331 or 47715__SBML_DOTgSBML_DOT__peg_._5604

5. L-Proline:NAD+ 5-oxidoreductase (rxn00929_c), EC 1.5.1.2
   NAD + L-Proline <-> NADH + 2 H+ + 1-Pyrroline-5-carboxylate  (cytosol)
   Genes: 47715__SBML_DOTgSBML_DOT__peg_._4331 or 47715__SBML_DOTgSBML_DOT__peg_._5604

6. gamma-glutamyl-gamma aminobutyric acid dehydrogenase (rxn05127_c), EC 1.2.1.-
   H2O + NADP + gamma-glutamyl-gamma-butyraldehyde -> NADPH + 2 H+ + gamma-Glutamyl-GABA  (cytosol)
   Genes: 47715__SBML_DOTgSBML_DOT__peg_._3670 or 47715__SBML_DOTgSBML_DOT__peg_._4935

7. 4-Guanidinobutanamide amidohydrolase (rxn02275_c), EC 3.5.1.4
   H2O + 4-Guanidinobutanamide -> NH3 + 4-Guanidinobutanoate  (cytosol)
   Genes: 47715__SBML_DOTgSBML_DOT__peg_._2238 or 47715__SBML_DOTgSBML_DOT__peg_._6031

8. L-Arginine:4-aminobutanoate amidinotransferase (rxn01461_c), EC 2.1.4.1
   L-Arginine + GABA <-> Ornithine + 4-Guanidinobutanoate  (cytosol)
   Genes: 47715__SBML_DOTgSBML_DOT__peg_._2285 or 47715__SBML_DOTgSBML_DOT__peg_._5412

9. L-ornithine carboxy-lyase (putrescine-forming) (rxn00470_c), EC 4.1.1.17
   Ornithine + H+ -> CO2 + Putrescine  (cytosol)
   Genes: (47715__SBML_DOTgSBML_DOT__peg_._2250 or 47715__SBML_DOTgSBML_DOT__peg_._4681 or 47715__SBML_DOTgSBML_DOT__peg_._903) or (47715__SBML_DOTgSBML_DOT__peg_._3665 or 47715__SBML_DOTgSBML_DOT__peg_._4940)

10. L-ornithine ammonia-lyase (cyclizing; L-proline-forming) (rxn00471_c), EC 4.3.1.12
   Ornithine <-> NH3 + L-Proline  (cytosol)
   Genes: 47715__SBML_DOTgSBML_DOT__peg_._5573

11. carbamoyl-phosphate:N2-acetyl-L-ornithine carbamoyltransferase (rxn05012_c), EC 2.1.3.9
   Carbamoylphosphate + N-Acetylornithine -> Phosphate + H+ + N-Acetyl-L-citrulline  (cytosol)
   Genes: 47715__SBML_DOTgSBML_DOT__peg_._4482

12. 4-aminobutanal:NAD+ 1-oxidoreductase (rxn01851_c), EC 1.2.1.-, 1.2.1.19, 1.2.1.3
   H2O + NAD + 4-Aminobutanal -> NADH + 2 H+ + GABA  (cytosol)
   Genes: 47715__SBML_DOTgSBML_DOT__peg_._3670 or 47715__SBML_DOTgSBML_DOT__peg_._4935

13. rxn05126 (rxn05126_c), EC 1.2.1.-
   H2O + NAD + gamma-glutamyl-gamma-butyraldehyde -> NADH + 2 H+ + gamma-Glutamyl-GABA  (cytosol)
   Genes: 47715__SBML_DOTgSBML_DOT__peg_._3670 or 47715__SBML_DOTgSBML_DOT__peg_._4935

Genes: 47715__SBML_DOTgSBML_DOT__peg_._1901, 47715__SBML_DOTgSBML_DOT__peg_._2553, 47715__SBML_DOTgSBML_DOT__peg_._2250, 47715__SBML_DOTgSBML_DOT__peg_._4681, 47715__SBML_DOTgSBML_DOT__peg_._903, 47715__SBML_DOTgSBML_DOT__peg_._3665, 47715__SBML_DOTgSBML_DOT__peg_._4940, 47715__SBML_DOTgSBML_DOT__peg_._3670, 47715__SBML_DOTgSBML_DOT__peg_._4935, 47715__SBML_DOTgSBML_DOT__peg_._5573, 47715__SBML_DOTgSBML_DOT__peg_._2238, 47715__SBML_DOTgSBML_DOT__peg_._6031, 47715__SBML_DOTgSBML_DOT__peg_._4331, 47715__SBML_DOTgSBML_DOT__peg_._5604, 47715__SBML_DOTgSBML_DOT__peg_._4482, 47715__SBML_DOTgSBML_DOT__peg_._2285, 47715__SBML_DOTgSBML_DOT__peg_._5412, 47715__SBML_DOTgSBML_DOT__peg_._1902, 47715__SBML_DOTgSBML_DOT__peg_._2554